Pathway: Vitamin B6 metabolism - Citrobacter sp. TBCP-5362
KEGG pathway ciq00750
Organism: Citrobacter sp. TBCP-5362 (Prokaryotes > Bacteria > Enterobacteria > Citrobacter)
Projected from a reference pathway through KEGG orthologs, so not all of it need apply to this organism.
Only part of this genome's gene assignments is listed here.
Class: Metabolism > Metabolism of cofactors and vitamins

Pyridoxal phosphate biosynthesis, erythrose-4P => pyridoxal-P (module M00124, complete in this genome)
Step 1: D-Erythrose 4-phosphate <=> 4-Phospho-D-erythronate. Reaction R01825.
Step 2: 4-Phospho-D-erythronate <=> 2-Oxo-3-hydroxy-4-phosphobutanoate. 4-Phospho-D-erythronate + NAD+ <=> 2-Oxo-3-hydroxy-4-phosphobutanoate + NADH + H+ (R04210, EC 1.1.1.290). Catalysed by erythronate-4-phosphate dehydrogenase: pdxB (FD428_06855).
Step 3: 2-Oxo-3-hydroxy-4-phosphobutanoate <=> O-Phospho-4-hydroxy-L-threonine. O-Phospho-4-hydroxy-L-threonine + 2-Oxoglutarate <=> 2-Oxo-3-hydroxy-4-phosphobutanoate + L-Glutamate (R05085, EC 2.6.1.52). Catalysed by phosphoserine aminotransferase: serC (FD428_13490).
Step 4: O-Phospho-4-hydroxy-L-threonine => 2-Amino-3-oxo-4-phosphonooxybutyrate. O-Phospho-4-hydroxy-L-threonine + NAD+ <=> 2-Amino-3-oxo-4-phosphonooxybutyrate + NADH + H+ (R05681, EC 1.1.1.262). Catalysed by 4-hydroxythreonine-4-phosphate dehydrogenase: pdxA (FD428_17975).
Step 5: 2-Amino-3-oxo-4-phosphonooxybutyrate => 3-Amino-2-oxopropyl phosphate. 2-Amino-3-oxo-4-phosphonooxybutyrate <=> 3-Amino-2-oxopropyl phosphate + CO2 (R07406, EC 1.1.1.262). Catalysed by 4-hydroxythreonine-4-phosphate dehydrogenase: pdxA.
Step 6: 3-Amino-2-oxopropyl phosphate => Pyridoxine phosphate. 3-Amino-2-oxopropyl phosphate + 1-Deoxy-D-xylulose 5-phosphate <=> Pyridoxine phosphate + Orthophosphate + 2 H2O (R05838, EC 2.6.99.2). Catalysed by pyridoxine 5-phosphate synthase: pdxJ (FD428_05735).
Step 7: Pyridoxine phosphate => Pyridoxal phosphate. Pyridoxine phosphate + Oxygen <=> Hydrogen peroxide + Pyridoxal phosphate (R00278, EC 1.4.3.5). Catalysed by pyridoxamine 5'-phosphate oxidase: pdxH (FD428_11670).

Further reactions
O-Phospho-4-hydroxy-L-threonine => 4-Hydroxy-L-threonine. O-Phospho-4-hydroxy-L-threonine + H2O <=> 4-Hydroxy-L-threonine + Orthophosphate (R05086, EC 4.2.3.1). Catalysed by threonine synthase: thrC (FD428_18220).
Pyridoxal => Pyridoxal phosphate. ATP + Pyridoxal <=> ADP + Pyridoxal phosphate (R00174, EC 2.7.1.35). Catalysed by pyridoxine kinase: pdxK (FD428_06425), pdxY (FD428_11660).
Pyridoxine <=> Pyridoxal. Pyridoxine + Oxygen <=> Pyridoxal + Hydrogen peroxide (R01711, EC 1.4.3.5). Catalysed by pyridoxamine 5'-phosphate oxidase: pdxH.
Pyridoxine => Pyridoxine phosphate. ATP + Pyridoxine <=> ADP + Pyridoxine phosphate (R01909, EC 2.7.1.35). Catalysed by pyridoxine kinase: pdxK, pdxY.
Pyridoxamine phosphate => Pyridoxal phosphate. Pyridoxamine phosphate + H2O + Oxygen <=> Pyridoxal phosphate + Ammonia + Hydrogen peroxide (R00277, EC 1.4.3.5). Catalysed by pyridoxamine 5'-phosphate oxidase: pdxH.
Pyridoxamine <=> Pyridoxal. Pyridoxamine + H2O + Oxygen <=> Pyridoxal + Ammonia + Hydrogen peroxide (R01710, EC 1.4.3.5). Catalysed by pyridoxamine 5'-phosphate oxidase: pdxH.
Pyridoxamine => Pyridoxamine phosphate. ATP + Pyridoxamine <=> ADP + Pyridoxamine phosphate (R02493, EC 2.7.1.35). Catalysed by pyridoxine kinase: pdxK, pdxY.

Modules complete in this genome
Pyridoxal phosphate biosynthesis, erythrose-4P => pyridoxal-P (M00124)
